One subsystem of Path2Models BMID000000142338, a genome-scale metabolic model of Escherichia coli (strain B / BL21-DE3): 1 reaction and 4 genes.
The model assigns no subsystems; reactions are grouped by the KEGG pathway of their KEGG reaction, so a group may be only a fragment of its pathway. Arrows are two-way because the pipeline did not curate directions.

1. dTDPglucose 4,6-hydro-lyase, EC 4.2.1.46
   H2O + dTDP-4-dehydro-6-deoxy-alpha-D-glucose <=> dTDP-alpha-D-glucose  (intracellular)
   Genes: ECD_01947 or ECD_03666 or MetaCyc_GIYE_1970_MONOMER or MetaCyc_GIYE_3693_MONOMER

Genes: ECD_01947, ECD_03666, MetaCyc_GIYE_1970_MONOMER, MetaCyc_GIYE_3693_MONOMER

Subsystem: Biosynthesis of vancomycin group antibiotics